272634.6 (emmamglass/PATHGENN): Glycine, serine and threonine metabolism
Organism: Mycoplasmoides pneumoniae M129
6 reactions and 5 genes.
The model file names no subsystems; reactions are grouped by the subsystem or pathway that their identifiers have in BiGG, VMH, KEGG or MetaCyc, so a group may be only a fragment of its pathway.
Identifiers like mpn:MPN576 are KEGG genes, often of other species, which seem to stand in for this genome's matching genes.

1. 5,10-Methylenetetrahydrofolate:glycine hydroxymethyltransferase, EC 2.1.2.1
   L-Serine + Tetrahydrofolate <-> 5-10-Methylenetetrahydrofolate + H2O + Glycine  (cytosol)
   Genes: mpn:MPN576

2. dihydrolipoylprotein:NAD+ oxidoreductase, EC 1.8.1.4
   Dihydrolipolprotein + NAD <-> Lipoylprotein + NADH + H+  (cytosol)
   Genes: mpn:MPN390

3. Creatine amidinohydrolase, EC 3.5.3.3
   Creatine + H2O -> Urea + Sarcosine  (cytosol)
   Genes: ptp:RCA23_c24450 or mamo:A6B35_32655

4. L-Serine Hydro-Lyase (Adding Hydrogen Sulfide, L-Cysteine-Forming), EC 4.2.1.22
   L-Serine + H+ + H2S <-> H2O + L-Cysteine  (cytosol)

5. ATP:L-aspartate 4-phosphotransferase, EC 2.7.2.4
   ATP + L-Aspartate <-> 4-Phospho-L-aspartate + ADP  (cytosol)

6. Aspartate-Semialdehyde Dehydrogenase, EC 1.2.1.11
   4-Phospho-L-aspartate + NADPH + H+ <-> L-Aspartate4-semialdehyde + NADP + Phosphate  (cytosol)
   Genes: kci:CKCE_0405